Cardiolipin Biosynthesis CL(18:0/18:1(11Z)/20:0/20:4(8Z,11Z,14Z,17Z)) (SMP0084559, PW085577)

Organism: Caenorhabditis elegans
Category: Metabolic

Summary:
Cardiolipin (CL) is an important component of the inner mitochondrial membrane where it constitutes about 20% of the total lipid composition. It is essential for the optimal function of numerous enzymes that are involved in mitochondrial energy metabolism (Wikipedia). Cardiolipin biosynthesis occurs mainly in the mitochondria, but there also exists an alternative synthesis route for CDP-diacylglycerol that takes place in the endoplasmic reticulum. This second route may supplement this pathway. All membrane-localized enzymes are coloured dark green in the image. First, dihydroxyacetone phosphate (or glycerone phosphate) from glycolysis is used by the cytosolic enzyme glycerol-3-phosphate dehydrogenase [NAD(+)] to synthesize sn-glycerol 3-phosphate. Second, the mitochondrial outer membrane enzyme glycerol-3-phosphate acyltransferase esterifies an acyl-group to the sn-1 position of sn-glycerol 3-phosphate to form 1-acyl-sn-glycerol 3-phosphate (lysophosphatidic acid or LPA). Third, the enzyme 1-acyl-sn-glycerol-3-phosphate acyltransferase converts LPA into phosphatidic acid (PA or 1,2-diacyl-sn-glycerol 3-phosphate) by esterifying an acyl-group to the sn-2 position of the glycerol backbone. PA is then transferred to the inner mitochondrial membrane to continue cardiolipin synthesis. Fourth, magnesium-dependent phosphatidate cytidylyltransferase catalyzes the conversion of PA into CDP-diacylglycerol. Fifth, CDP-diacylglycerol--glycerol-3-phosphate 3-phosphatidyltransferase synthesizes phosphatidylglycerophosphate (PGP). Sixth, phosphatidylglycerophosphatase and protein-tyrosine phosphatase dephosphorylates PGP to form phosphatidylglycerol (PG). Last, cardiolipin synthase catalyzes the synthesis of cardiolipin by transferring a phosphatidyl group from a second CDP-diacylglycerol to PG.

Reactions:
1. NADH + Dihydroxyacetone phosphate + Hydrogen Ion => NAD + Glycerol 3-phosphate; catalysed by Glycerol-3-phosphate dehydrogenase [NAD(+)], cytoplasmic (gpdh-2)
2. Stearoyl-CoA + Glycerol 3-phosphate => Coenzyme A + LPA(18:0/0:0); catalysed by Probable glycerol-3-phosphate acyltransferase, mitochondrial (acl-6)
3. LPA(18:0/0:0) + cis-Vaccenoyl-CoA => Coenzyme A + PA(18:0/18:1(11Z)); catalysed by Putative 1-acyl-sn-glycerol-3-phosphate acyltransferase acl-1 (acl-1)
4. Transport: PA(18:0/18:1(11Z)) [Mitochondrial Outer Membrane] => PA(18:0/18:1(11Z)) [Mitochondrial Inner Membrane]
5. Cytidine triphosphate + PA(18:0/18:1(11Z)) => CDP-DG(18:0/18:1(11Z)) + Pyrophosphate; catalysed by Phosphatidate cytidylyltransferase (cdgs-1); EC 2.7.7.41
6. CDP-DG(18:0/18:1(11Z)) + Glycerol 3-phosphate => Cytidine monophosphate + PGP(18:0/18:1(11Z)); catalysed by CDP-diacylglycerol--glycerol-3-phosphate 3-phosphatidyltransferase (pgs-1); EC 2.7.8.5
7. Water + PGP(18:0/18:1(11Z)) => PG(18:0/18:1(11Z)) + Phosphate; catalysed by Uncharacterized protein (F13D11.3)
8. PG(18:0/18:1(11Z)) + CDP-DG(20:0/20:4(8Z,11Z,14Z,17Z)) => Cytidine monophosphate + CL(18:0/18:1(11Z)/20:0/20:4(8Z,11Z,14Z,17Z)); catalysed by Probable cardiolipin synthase (CMP-forming) (crls-1)

Linked pathways:
Glycolysis via Dihydroxyacetone phosphate

Proteins:
Probable glycerol-3-phosphate dehydrogenase 2 (gpdh-2, P34517); Probable cardiolipin synthase (CMP-forming) (crls-1, O01916); Uncharacterized protein (F13D11.3, Q19388); CDP-diacylglycerol--glycerol-3-phosphate 3-phosphatidyltransferase (pgs-1, Q9BL79); Phosphatidate cytidylyltransferase (cdgs-1, P53439); Putative 1-acyl-sn-glycerol-3-phosphate acyltransferase acl-1 (acl-1, Q93841); Probable glycerol-3-phosphate acyltransferase, mitochondrial (acl-6, Q22949)

Metabolites:
CDP-DG(18:0/18:1(11Z)); CDP-DG(20:0/20:4(8Z,11Z,14Z,17Z)); CL(18:0/18:1(11Z)/20:0/20:4(8Z,11Z,14Z,17Z)); Coenzyme A; Cytidine monophosphate; Cytidine triphosphate; Dihydroxyacetone phosphate; Glycerol 3-phosphate; Hydrogen Ion; LPA(18:0/0:0); NAD; NADH; PA(18:0/18:1(11Z)); PG(18:0/18:1(11Z)); PGP(18:0/18:1(11Z)); Phosphate; Pyrophosphate; Stearoyl-CoA; Water; cis-Vaccenoyl-CoA